# Tryptophan metabolism - Bifidobacterium longum BXY01
KEGG pathway blx00380
Organism: Bifidobacterium longum BXY01 (Prokaryotes > Bacteria > Actinomycetota > Bifidobacterium)
Projected from a reference pathway through KEGG orthologs, so not all of it need apply to this organism.
Class: Metabolism > Amino acid metabolism

Reactions
Indole-3-acetaldehyde => Indole-3-acetate. Indole-3-acetaldehyde + NAD+ + H2O <=> Indole-3-acetate + NADH + H+ (R02678, EC 1.2.1.3). Catalysed by aldehyde dehydrogenase (NAD+): GS08_02940.
2-Oxoadipate => Glutaryl-CoA. 2-Oxoadipate + CoA + NAD+ <=> Glutaryl-CoA + CO2 + NADH + H+ (R01933, EC 1.2.1.-). Catalysed by dihydrolipoyl dehydrogenase: GS08_03260.
5-Hydroxyindoleacetaldehyde => 5-Hydroxyindoleacetate. 5-Hydroxyindoleacetaldehyde + NAD+ + H2O <=> 5-Hydroxyindoleacetate + H+ + NADH (R04903, EC 1.2.1.3). Catalysed by aldehyde dehydrogenase (NAD+): GS08_02940.
